Lactobacillus brevis strain D6 (Tjmoutinho/Lactobacillus): Drug metabolism - cytochrome P450
Organism: Levilactobacillus brevis
3 reactions and 4 genes.
The model file names no subsystems; reactions are grouped by the subsystem or pathway that their identifiers have in BiGG, VMH, KEGG or MetaCyc, so a group may be only a fragment of its pathway.

reaction | equation | compartment | EC | gene rule | PMID
rxn11838_c: 4-hydroxy-5-phenyltetrahydro-1,3-oxazin-2-one:NAD+ oxidoreductase | NAD + 4-Hydroxy-5-phenyltetrahydro-1,3-oxazin-2-one ⇌ NADH + H+ + 5-Phenyl-1,3-oxazinane-2,4-dione | cytosol | 1.1.1.1 | 1580__SBML_DOT@SBML_DOT__peg_._1205 or 1580__SBML_DOT@SBML_DOT__peg_._126 or 1580__SBML_DOT@SBML_DOT__peg_._1732 or 1580__SBML_DOT@SBML_DOT__peg_._959 | -
rxn11809_c: alcophosphamide:NAD+ oxidoreductase | NADH + H+ + Aldophosphamide ⇌ NAD + Alcophosphamide | cytosol | 1.1.1.1 | 1580__SBML_DOT@SBML_DOT__peg_._1205 or 1580__SBML_DOT@SBML_DOT__peg_._126 or 1580__SBML_DOT@SBML_DOT__peg_._1732 or 1580__SBML_DOT@SBML_DOT__peg_._959 | -
rxn11834_c: 2-phenyl-1,3-propanediol monocarbamate:NAD+ oxidoreductase | NAD + 2-Phenyl-1,3-propanediol monocarbamate ⇌ NADH + H+ + 3-Carbamoyl-2-phenylpropionaldehyde | cytosol | 1.1.1.1 | 1580__SBML_DOT@SBML_DOT__peg_._1205 or 1580__SBML_DOT@SBML_DOT__peg_._126 or 1580__SBML_DOT@SBML_DOT__peg_._1732 or 1580__SBML_DOT@SBML_DOT__peg_._959 | -